Generated by homology with MetaCyc database (JunGeng/Microbiota-D3): reductive TCA cycle I
Organism: Bifidobacterium longum NCC2705
5 reactions and 5 genes.

1. citrate hydro-lyase;citrate dehydratase;citrate hydro-lyase (cis-aconitate-forming);aconitase;aconitate hydratase;Cytoplasmic aconitate hydratase
   citrate <-> cis-aconitate + H2O  (system)
   Genes: NP_696560.1
   Rhea 10231; KEGG R01325

2. D-threo-isocitrate hydro-lyase (cis-aconitate-forming);aconitate hydratase;aconitase
   cis-aconitate + H2O <-> D-threo-isocitrate  (system)
   Genes: NP_696560.1
   Rhea 22147; KEGG R01900

3. isocitrate dehydrogenase;NADP-dependent isocitrate dehydrogenase;NADP+-dependent isocitrate dehydrogenase, EC 1.1.1.42
   NADP+ + D-threo-isocitrate <-> 2-oxoglutarate + CO2 + NADPH  (system)
   Genes: NP_696658.1
   Rhea 19632; KEGG R00267

4. succinyl-CoA synthetase (ADP-forming);succinate-CoA ligase;Succinyl-CoA ligase;succinyl-CoA ligase, EC 6.2.1.5
   ATP + CoA + succinate <-> ADP + phosphate + succinyl-CoA  (system)
   Genes: NP_695913.1 or NP_695914.1
   Rhea 17664; KEGG R00405

5. phosphoenolpyruvate carboxylase, EC 4.1.1.31
   hydrogencarbonate + phosphoenolpyruvate -> oxaloacetate + phosphate  (system)
   Genes: NP_695792.1
   KEGG R00345